Path2Models BMID000000141207: Methane metabolism
Organism: Prochlorococcus marinus subsp. pastoris (strain CCMP1986 / MED4)
15 reactions and 19 genes.
The model assigns no subsystems; reactions are grouped by the KEGG pathway of their KEGG reaction, so a group may be only a fragment of its pathway. Arrows are two-way because the pipeline did not curate directions.

1. D-fructose-1,6-bisphosphate D-glyceraldehyde-3-phosphate-lyase (glycerone-phosphate-forming), EC 4.1.2.13
   D-fructofuranose 1,6-bisphosphate(4-) <-> D-glyceraldehyde 3-phosphate + glycerone phosphate  (intracellular)
   Genes: PMM0781

2. D-Fructose-1,6-bisphosphate 1-phosphohydrolase, EC 3.1.3.11
   H2O + D-fructofuranose 1,6-bisphosphate(4-) <-> beta-D-fructofuranose 6-phosphate(2-) + phosphate  (intracellular)
   Genes: PMM0767

3. ATP:D-fructose-6-phosphate 1-phosphotransferase, EC 2.7.1.11
   H(+) + D-fructofuranose 1,6-bisphosphate(4-) + ADP <-> ATP + beta-D-fructofuranose 6-phosphate(2-)  (intracellular)
   Genes: PMM0767

4. Acetate:CoA ligase (AMP-forming), EC 6.2.1.1
   diphosphate(3-) + AMP + acetyl-CoA(4-) <-> CoA + acetate + ATP  (intracellular)
   Genes: PMM0619

5. 3-Phospho-D-glycerate:NAD+ 2-oxidoreductase, EC 1.1.1.95
   H(+) + NADH(2-) + 3-phospho-hydroxypyruvate <-> 3-phospho-D-glycerate + NAD(+)  (intracellular)
   Genes: PMM1354

6. 2-Phospho-D-glycerate 2,3-phosphomutase, EC 5.4.2.1, 5.4.2.4
   3-phospho-D-glycerate <-> 2-phospho-D-glycerate  (intracellular)
   Genes: PMM0515 or PMM1434

7. 2-phospho-D-glycerate hydro-lyase (phosphoenolpyruvate-forming), EC 4.2.1.11
   H2O + phosphoenolpyruvate <-> 2-phospho-D-glycerate  (intracellular)
   Genes: PMM0208

8. S-(hydroxymethyl)glutathione dehydrogenase, EC 1.-.-.-, 1.1.1.284
   H(+) + NADH(2-) + S-formylglutathionate(1-) <-> S-(hydroxymethyl)glutathione(1-) + NAD(+)  (intracellular)
   Genes: PMM1234

9. phosphate:oxaloacetate carboxy-lyase (adding phosphate;phosphoenolpyruvate-forming), EC 4.1.1.31
   H(+) + oxaloacetate + phosphate <-> CO(2) + H2O + phosphoenolpyruvate  (intracellular)
   Genes: PMM1575

10. pyruvate:ferredoxin 2-oxidoreductase (CoA-acetylating), EC 1.2.7.-, 1.2.7.1
   H(+) + CO(2) + reduced ferredoxin + acetyl-CoA(4-) <-> CoA + oxidized ferredoxin + pyruvate  (intracellular)
   Genes: PMM0405 or PMM0930 or PMM1229 or PMM1288 or PMM1298

11. ATP:pyruvate,water phosphotransferase, EC 2.7.9.2
   H2O + pyruvate + ATP <-> 2 H(+) + AMP + phosphoenolpyruvate + phosphate  (intracellular)
   Genes: PMM0912

12. (R)-2-phospho-3-sulfolactate phosphohydrolase, EC 3.1.3.71
   (2R)-2-O-phosphonato-3-sulfonatolactate(4-) + H2O <-> (R)-3-sulfolactate + phosphate  (intracellular)
   Genes: PMM0614

13. L-Serine:glyoxylate aminotransferase, EC 2.6.1.45
   L-serine + glyoxylate <-> glycine + 3-hydroxypyruvate  (intracellular)
   Genes: PMM0919 or PMM0258

14. 5,10-Methylenetetrahydrofolate:glycine hydroxymethyltransferase, EC 2.1.2.1
   (6R)-5,10-methylenetetrahydrofolate + H2O + glycine <-> L-serine + (6S)-5,6,7,8-tetrahydrofolate  (intracellular)
   Genes: PMM0258 or PMM1687

15. 5,10-methylenetetrahydromethanopterin:glycine hydroxymethyltransferase, EC 2.1.2.-, 2.1.2.1
   H2O + glycine + 5,10-methylenetetrahydromethanopterin(3-) <-> L-serine + 5,6,7,8-tetrahydromethanopterin(3-)  (intracellular)
   Genes: PMM0258